Cardiolipin Biosynthesis CL(a-13:0/i-12:0/i-18:0/i-22:0)[rac] (SMP0375713)

Organism: Homo sapiens
Category: Metabolite Pathway / Metabolic

Description
Cardiolipin (CL) is an important component of the inner mitochondrial membrane where it constitutes about 20% of the total lipid composition. It is essential for the optimal function of numerous enzymes that are involved in mitochondrial energy metabolism (Wikipedia). Cardiolipin biosynthesis occurs mainly in the mitochondria, but there also exists an alternative synthesis route for CDP-diacylglycerol that takes place in the endoplasmic reticulum. This second route may supplement this pathway. All membrane-localized enzymes are coloured dark green in the image. First, dihydroxyacetone phosphate (or glycerone phosphate) from glycolysis is used by the cytosolic enzyme glycerol-3-phosphate dehydrogenase [NAD(+)] to synthesize sn-glycerol 3-phosphate. Second, the mitochondrial outer membrane enzyme glycerol-3-phosphate acyltransferase esterifies an acyl-group to the sn-1 position of sn-glycerol 3-phosphate to form 1-acyl-sn-glycerol 3-phosphate (lysophosphatidic acid or LPA). Third, the enzyme 1-acyl-sn-glycerol-3-phosphate acyltransferase converts LPA into phosphatidic acid (PA or 1,2-diacyl-sn-glycerol 3-phosphate) by esterifying an acyl-group to the sn-2 position of the glycerol backbone. PA is then transferred to the inner mitochondrial membrane to continue cardiolipin synthesis. Fourth, magnesium-dependent phosphatidate cytidylyltransferase catalyzes the conversion of PA into CDP-diacylglycerol. Fifth, CDP-diacylglycerol--glycerol-3-phosphate 3-phosphatidyltransferase synthesizes phosphatidylglycerophosphate (PGP). Sixth, phosphatidylglycerophosphatase and protein-tyrosine phosphatase dephosphorylates PGP to form phosphatidylglycerol (PG). Last, cardiolipin synthase catalyzes the synthesis of cardiolipin by transferring a phosphatidyl group from a second CDP-diacylglycerol to PG. It requires a divalent metal cation cofactor.

Reactions among these elements
1. Dihydroxyacetone phosphate + NADH => Glycerol 3-phosphate + NAD; catalyst: Glycerol-3-phosphate dehydrogenase [NAD(+)], cytoplasmic (GPD1)
2. Anteisotridecanoyl-CoA + Glycerol 3-phosphate => Coenzyme A + LysoPA(a-13:0/0:0); catalyst: Glycerol-3-phosphate acyltransferase (GPAM)
3. LysoPA(a-13:0/0:0) + Isododecanoyl-CoA => PA(a-13:0/i-12:0) + Coenzyme A; catalyst: 1-Acyl-sn-glycerol-3-phosphate acyltransferase epsilon (AGPAT5)
4. Cytidine triphosphate + PA(a-13:0/i-12:0) => Pyrophosphate + CDP-DG(a-13:0/i-12:0); catalyst: Phosphatidate cytidylyltransferase 2 (CDS2)
5. CDP-DG(a-13:0/i-12:0) + Glycerol 3-phosphate => PGP(a-13:0/i-12:0) + Cytidine monophosphate; catalyst: CDP-diacylglycerol--glycerol-3-phosphate 3-phosphatidyltransferase, mitochondrial (PGS1)

Proteins
Glycerol-3-phosphate dehydrogenase [NAD(+)], cytoplasmic (GPD1, P21695); 1-Acyl-sn-glycerol-3-phosphate acyltransferase epsilon (AGPAT5, Q9NUQ2); Phosphatidate cytidylyltransferase 2 (CDS2, O95674); CDP-diacylglycerol--glycerol-3-phosphate 3-phosphatidyltransferase, mitochondrial (PGS1, Q32NB8); Phosphatidylglycerophosphatase and protein-tyrosine phosphatase 1 (PTPMT1, Q8WUK0); Cardiolipin synthase (CRLS1, Q9UJA2); Glycerol-3-phosphate acyltransferase

Genes in the diagram
GPAM

Metabolites
Anteisotridecanoyl-CoA; CDP-DG(a-13:0/i-12:0); CDP-DG(i-18:0/i-22:0); Coenzyme A; Cytidine monophosphate; Cytidine triphosphate; Dihydroxyacetone phosphate; Glycerol 3-phosphate; Hydrogen Ion; Isododecanoyl-CoA; LysoPA(a-13:0/0:0); NAD; NADH; PA(a-13:0/i-12:0); PG(16:0/16:0); PGP(a-13:0/i-12:0); Phosphate; Pyrophosphate; Water

References
PMID 16678169, PMID 21173190, PMID 22409430, PMID 18238778, PMID 24549054, PMID 7772607, PMID 14702039, PMID 17974005